Alternate Carbon Metabolism in an organism or community that the file does not name
Subsystem of lane122s000545_shovill (franciscozorrilla/soil_auxo), a genome-scale metabolic model of an organism or community that the file does not name. It holds 92 reactions and 83 genes.
The model file names no subsystems; reactions are grouped by the subsystem or pathway that their identifiers have in BiGG, VMH, KEGG or MetaCyc, so a group may be only a fragment of its pathway.

1. 2-dehydro-D-gluconate reductase (NADH) (2DGLCNRx)
   2-Dehydro-D-gluconate + H+ + NADH -> D-Gluconate + NAD+  (cytosol)
   Genes: contig00002_388
   Rhea 27910, 27911; MetaNetX MNXR94783

2. 2-dehydro-D-gluconate reductase (NADPH) (2DGLCNRy), EC 1.1.1.215
   2-Dehydro-D-gluconate + H+ + NADPH -> D-Gluconate + NADP+  (cytosol)
   Genes: contig00002_388
   Rhea 16653, 16654; KEGG R01739; MetaNetX MNXR94784

3. Arbutin 6-phosphate glucohydrolase (AB6PGH), EC 3.2.1.86
   Arbutin 6-phosphate + H2O -> D-Glucose 6-phosphate + Hydroquinone  (cytosol)
   Genes: contig00001_1109 or contig00002_779 or contig00002_921 or contig00004_175
   MetaNetX MNXR95165

4. Fructoselysine phosphate deglycase (FRULYSDG)
   Fructoselysine Phosphate + H2O <-> D-Glucose 6-phosphate + L-Lysine  (cytosol)
   Genes: contig00002_166
   MetaNetX MNXR99653

5. Phosphoglucomutase (PGMT), EC 5.4.2.2, 5.4.2.5, 5.4.2.8
   D-Glucose 1-phosphate <-> D-Glucose 6-phosphate  (cytosol)
   Genes: contig00004_22
   KEGG R08639; MetaNetX MNXR102548

6. Acetyl-CoA:acetoacetyl-CoA transferase (ACACCT), EC 2.8.3.8, 2.8.3.9
   Acetoacetate + Acetyl-CoA -> Acetoacetyl-CoA + Acetate  (cytosol)
   Genes: contig00001_1023
   Rhea 27806, 27807; KEGG R01359; MetaNetX MNXR95193

7. N-acetylmuramate 6-phosphate hydrolase (ACM6PH), EC 4.2.1.126
   N-acetylmuramate 6-phosphate + H2O -> N-Acetyl-D-glucosamine 6-phosphate + D-Lactate  (cytosol)
   Genes: contig00004_16
   Rhea 26410, 26411; KEGG R08555; MetaNetX MNXR95273

8. N-acetylglucosamine-6-phosphate deacetylase (AGDC), EC 3.5.1.25
   N-Acetyl-D-glucosamine 6-phosphate + H2O -> Acetate + D-Glucosamine 6-phosphate  (cytosol)
   Genes: contig00002_421
   Rhea 22936, 22937; KEGG R02059; MetaNetX MNXR95528

9. Glucosamine-6-phosphate deaminase (G6PDA), EC 3.5.99.6
   D-Glucosamine 6-phosphate + H2O -> D-Fructose 6-phosphate + Ammonium  (cytosol)
   Genes: contig00002_422 or contig00004_69
   KEGG R00765; MetaNetX MNXR99905

10. D-fructose 6-phosphate phosphatase (F6PP)
   D-Fructose 6-phosphate + H2O -> D-Fructose + Phosphate  (cytosol)
   Genes: contig00003_104 or contig00003_174
   MetaNetX MNXR99077

11. Hexokinase (D-fructose:ATP) (HEX7), EC 2.7.1.1, 2.7.1.4
   ATP + D-Fructose -> ADP + D-Fructose 6-phosphate + H+  (cytosol)
   Genes: contig00004_407 or contig00005_250
   KEGG R00867; MetaNetX MNXR100614

12. Mannitol-1-phosphate 5-dehydrogenase (M1PD), EC 1.1.1.17
   D-Mannitol 1-phosphate + NAD+ <-> D-Fructose 6-phosphate + H+ + NADH  (cytosol)
   Genes: contig00004_241
   Rhea 19661, 19662; KEGG R02703; MetaNetX MNXR101311

13. Mannose-6-phosphate isomerase (MAN6PI), EC 5.3.1.8
   D-Mannose 6-phosphate <-> D-Fructose 6-phosphate  (cytosol)
   Genes: contig00002_501 or contig00003_325
   KEGG R01819; MetaNetX MNXR101382

14. Sorbitol-6-phosphate dehydrogenase (SBTPD), EC 1.1.1.140
   NAD+ + D-Sorbitol 6-phosphate <-> D-Fructose 6-phosphate + H+ + NADH  (cytosol)
   Genes: contig00002_24
   Rhea 19837, 19838; KEGG R05607; MetaNetX MNXR104285

15. Xylose isomerase (XYLI2), EC 5.3.1.5
   D-Glucose <-> D-Fructose  (cytosol)
   Genes: contig00003_912
   Rhea 28546, 28547; KEGG R00307; MetaNetX MNXR105254

16. Alcohol dehydrogenase (glycerol) (ALCD19), EC 1.1.1.21, 1.1.1.72
   D-Glyceraldehyde + H+ + NADH <-> Glycerol + NAD+  (cytosol)
   Genes: contig00002_42
   Rhea 30027, 30028; KEGG R01036; MetaNetX MNXR95709

17. Glycerol kinase (GLYK), EC 2.7.1.30
   ATP + Glycerol -> ADP + Glycerol 3-phosphate + H+  (cytosol)
   Genes: contig00003_54
   Rhea 21644, 21645; KEGG R00847; MetaNetX MNXR100348

18. Glycerol-3-phosphatase (G3PT), EC 3.1.3.2, 3.1.3.21
   Glycerol 3-phosphate + H2O -> Glycerol + Phosphate  (cytosol)
   Genes: contig00003_104 or contig00003_174
   KEGG R00841; MetaNetX MNXR99894

19. Aldehyde dehydrogenase (butanal, NAD) (ALDD4)
   Butanal + H2O + NAD+ -> Butyrate (n-C4:0) + 2 H+ + NADH  (cytosol)
   Genes: contig00001_1070 or contig00002_806 or contig00002_900
   MetaNetX MNXR95755

20. Acetyl-CoA:butyrate-CoA transferase (BUTCT), EC 2.8.3.8
   Acetyl-CoA + Butyrate (n-C4:0) -> Acetate + Butanoyl-CoA  (cytosol)
   Genes: contig00001_1023 or contig00001_1024
   MetaNetX MNXR96217

21. Allantoate amidohydrolase (ALLTAMH), EC 3.5.3.9
   Allantoate + 2 H2O + 2 H+ -> CO2 + 2 Ammonium + (-)-Ureidoglycolate  (cytosol)
   Genes: contig00002_158
   Rhea 32279, 32280; MetaNetX MNXR95768

22. Altronate hydrolase (ALTRH), EC 4.2.1.7
   D-Altronate -> 2-Dehydro-3-deoxy-D-gluconate + H2O  (cytosol)
   Genes: contig00003_364
   Rhea 15957, 15958; KEGG R01540; MetaNetX MNXR138045

23. 2-dehydro-3-deoxygluconokinase (DDGLK), EC 2.7.1.178, 2.7.1.45
   2-Dehydro-3-deoxy-D-gluconate + ATP -> 2-Dehydro-3-deoxy-D-gluconate 6-phosphate + ADP + H+  (cytosol)
   Genes: contig00001_968
   Rhea 14797, 14798; KEGG R01541; MetaNetX MNXR138209

24. L-arabinose isomerase (ARAI), EC 5.3.1.4, 5.3.1.5
   L-Arabinose <-> L-Ribulose  (cytosol)
   Genes: contig00001_219
   MetaNetX MNXR95922

25. L-ribulokinase (L-ribulose) (RBK_L1), EC 2.7.1.16
   ATP + L-Ribulose -> ADP + H+ + L-Ribulose 5-phosphate  (cytosol)
   Genes: contig00001_220
   Rhea 22072, 22073; KEGG R02439; MetaNetX MNXR103433

26. L-ribulose-phosphate 4-epimerase (RBP4E), EC 5.1.3.4
   L-Ribulose 5-phosphate <-> D-Xylulose 5-phosphate  (cytosol)
   Genes: contig00001_221
   Rhea 22368, 22369; KEGG R05850; MetaNetX MNXR103434

27. 6-phospho-beta-glucosidase (BGLA1)
   6-Phospho-beta-D-glucosyl-(1,4)-D-glucose + H2O -> D-Glucose 6-phosphate + D-Glucose  (cytosol)
   Genes: contig00002_779 or contig00002_921
   MetaNetX MNXR96242

28. 3,5-cyclic-nucleotide phosphodiesterase (CDGUNPD)
   Cyclic diguanosine monophosphate + H2O -> 5-Phosphoguanylyl(3->5)guanosine + H+  (cytosol)
   Genes: contig00002_228 or contig00002_638 or contig00002_80 or contig00003_476 or contig00003_58
   MetaNetX MNXR96524

29. 2,4-dihydroxyhept-2-ene-1,7-dioic acid aldolase (DHEDAA), EC 4.1.2.52
   2,4-Dihydroxyhept-2-enedioate -> Pyruvate + Succinic semialdehyde  (cytosol)
   KEGG R01647; MetaNetX MNXR138233

30. Methylisocitrate lyase (MCITL2), EC 4.1.3.30
   Methylisocitrate <-> Pyruvate + Succinate  (cytosol)
   Genes: contig00001_764
   Rhea 16809, 16810; KEGG R00409; MetaNetX MNXR101415

31. 2,5-diketo-D-gluconate reductase (DKGLCNR1)
   2,5-diketo-D-gluconate + H+ + NADPH -> 2-Dehydro-L-gulonate + NADP+  (cytosol)
   Genes: contig00004_259
   MetaNetX MNXR97489

32. 2-Dehydro-L-gulonate reductase to gluconate (NADH) (2DGULRGx)
   2-Dehydro-L-gulonate + H+ + NADH -> D-Gluconate + NAD+  (cytosol)
   Genes: contig00002_388
   MetaNetX MNXR94785

33. 2-Dehydro-L-gulonate reductase to gluconate (NADPH) (2DGULRGy)
   2-Dehydro-L-gulonate + H+ + NADPH -> D-Gluconate + NADP+  (cytosol)
   Genes: contig00002_388
   MetaNetX MNXR94786

34. 2-dehydro-L-gulonate reductase (NADH) (2DGULRx)
   2-Dehydro-L-gulonate + H+ + NADH -> L-Idonate + NAD+  (cytosol)
   Genes: contig00002_388
   MetaNetX MNXR94787

35. L-idonate 5-dehydrogenase (IDOND), EC 1.1.1.264, 1.1.1.366
   5-Dehydro-D-gluconate + H+ + NADH <-> L-Idonate + NAD+  (cytosol)
   Genes: contig00002_497
   Rhea 21172, 21173; KEGG R05683; MetaNetX MNXR100801

36. 2-dehydro-L-gulonate reductase (NADPH) (2DGULRy)
   2-Dehydro-L-gulonate + H+ + NADPH -> L-Idonate + NADP+  (cytosol)
   Genes: contig00002_388
   MetaNetX MNXR94788

37. 2,5-diketo-D-gluconate reductase (NADH) (DKGLCNR2x)
   2,5-diketo-D-gluconate + H+ + NADH -> 5-Dehydro-D-gluconate + NAD+  (cytosol)
   Genes: contig00002_388
   Rhea 30103, 30104; MetaNetX MNXR97490

38. 5-dehydro-D-gluconate reductase (5DGLCNR), EC 1.1.1.69
   5-Dehydro-D-gluconate + H+ + NADPH -> D-Gluconate + NADP+  (cytosol)
   Genes: contig00002_225 or contig00003_360
   Rhea 23936, 23937; KEGG R01740; MetaNetX MNXR95065

39. L-indonate 5-dehydrogenase (NADP) (IDOND2), EC 1.1.1.264
   5-Dehydro-D-gluconate + H+ + NADPH -> L-Idonate + NADP+  (cytosol)
   Genes: contig00002_497
   Rhea 21176, 21177; KEGG R05684; MetaNetX MNXR100802

40. 2,5-diketo-D-gluconate reductase (NADPH) (DKGLCNR2y), EC 1.1.1.215
   2,5-diketo-D-gluconate + H+ + NADPH -> 5-Dehydro-D-gluconate + NADP+  (cytosol)
   Genes: contig00002_388
   Rhea 27634, 27635; KEGG R08879; MetaNetX MNXR97491

41. Deoxyribokinase (DRBK), EC 2.7.1.15
   ATP + Deoxyribose -> 2-Deoxy-D-ribose 5-phosphate + ADP + H+  (cytosol)
   Genes: contig00002_514
   KEGG R02750; MetaNetX MNXR97781

42. Deoxyribose-phosphate aldolase (DRPA), EC 4.1.2.4
   2-Deoxy-D-ribose 5-phosphate -> Acetaldehyde + Glyceraldehyde 3-phosphate  (cytosol)
   Genes: contig00002_856
   Rhea 12821, 12822; KEGG R01066; MetaNetX MNXR97787

43. Aldehyde dehydrogenase (acetaldehyde, NAD) (ALDD2x), EC 1.2.1.3, 1.2.1.5
   Acetaldehyde + H2O + NAD+ -> Acetate + 2 H+ + NADH  (cytosol)
   Genes: contig00001_1070 or contig00002_806 or contig00002_900 or contig00004_80
   Rhea 25294, 25295; KEGG R00710; MetaNetX MNXR95749

44. Tagatose-bisphosphate aldolase (TGBPA), EC 4.1.2.40
   D-Tagatose 1,6-biphosphate <-> Dihydroxyacetone phosphate + Glyceraldehyde 3-phosphate  (cytosol)
   Rhea 22948, 22949; KEGG R01069; MetaNetX MNXR104798

45. Alkaline phosphatase (ALKP), EC 3.1.3.1, 3.1.3.2
   Dihydroxyacetone phosphate + H2O -> Dihydroxyacetone + Phosphate  (cytosol)
   Genes: contig00003_66 or contig00004_395
   Rhea 51728, 51729; KEGG R01010; MetaNetX MNXR95764

46. Dihydroxyacetone phosphotransferase (DHAPT), EC 2.7.1.121
   Dihydroxyacetone + Phosphoenolpyruvate -> Dihydroxyacetone phosphate + Pyruvate  (cytosol)
   Genes: contig00002_394
   Rhea 18381, 18382; KEGG R01012; MetaNetX MNXR97364

47. Rhamnulose-1-phosphate aldolase (RMPA), EC 4.1.2.19
   L-Rhamnulose 1-phosphate <-> Dihydroxyacetone phosphate + L-Lactaldehyde  (cytosol)
   Rhea 19689, 19690; KEGG R02263; MetaNetX MNXR104043

48. Lactaldehyde dehydrogenase (LCADi), EC 1.2.1.22
   H2O + L-Lactaldehyde + NAD+ -> 2 H+ + L-Lactate + NADH  (cytosol)
   Genes: contig00001_1070 or contig00002_806 or contig00002_900
   Rhea 14277, 14278; KEGG R01446; MetaNetX MNXR101018

49. Phosphopentomutase 2 (deoxyribose) (PPM2), EC 5.4.2.7
   2-Deoxy-D-ribose 1-phosphate <-> 2-Deoxy-D-ribose 5-phosphate  (cytosol)
   Genes: contig00001_830
   Rhea 25205, 25206; KEGG R02749; MetaNetX MNXR103116

50. Beta-fructofuranosidase (FFSD), EC 3.2.1.26
   H2O + Sucrose 6-phosphate -> D-Fructose + D-Glucose 6-phosphate  (cytosol)
   Genes: contig00002_726
   KEGG R03921; MetaNetX MNXR99590

51. Fructose-1-phosphate kinase (FRUK), EC 2.7.1.56
   ATP + D-Fructose 1-phosphate -> ADP + D-Fructose 1,6-bisphosphate + H+  (cytosol)
   Genes: contig00003_580
   Rhea 14213, 14214; MetaNetX MNXR99652

52. Fructoselysine Kinase (FRULYSK)
   ATP + Fructoselysine -> ADP + Fructoselysine Phosphate + H+  (cytosol)
   Genes: contig00002_162
   MetaNetX MNXR99655

53. A-galactosidase (melibiose) (GALS3), EC 3.2.1.22
   H2O + Melibiose -> D-Galactose + D-Glucose  (cytosol)
   Genes: contig00001_1104 or contig00001_69
   MetaNetX MNXR138470

54. Galactokinase (GALKr), EC 2.7.1.6
   ATP + D-Galactose <-> ADP + Alpha-D-Galactose 1-phosphate + H+  (cytosol)
   Genes: contig00002_742
   Rhea 13553, 13554; KEGG R01092; MetaNetX MNXR99985

55. Galactitol-1-phosphate dehydrogenase (GLTPD), EC 1.1.1.251
   Galactitol 1-phosphate + NAD+ <-> H+ + NADH + D-Tagatose 6-phosphate  (cytosol)
   Genes: contig00003_358
   KEGG R05571; MetaNetX MNXR100275

56. Phosphofructokinase (PFK_2), EC 2.7.1.11, 2.7.1.144, 2.7.1.56
   ATP + D-Tagatose 6-phosphate -> ADP + H+ + D-Tagatose 1,6-biphosphate  (cytosol)
   Genes: contig00001_180
   Rhea 12420, 12421; KEGG R03236; MetaNetX MNXR102509

57. Glucuronate isomerase (D-glucuronate) (GUI1), EC 5.3.1.12
   D-Glucuronate <-> D-Fructuronate  (cytosol)
   Genes: contig00003_355
   Rhea 13049, 13050; KEGG R01482; MetaNetX MNXR100468

58. Mannonate oxidoreductase (MANAO), EC 1.1.1.57
   D-Mannonate + NAD+ <-> D-Fructuronate + H+ + NADH  (cytosol)
   Rhea 15729, 15730; KEGG R02454; MetaNetX MNXR101389

59. Glucuronate isomerase (D-galacturonate) (GUI2), EC 5.3.1.12
   D-Galacturonate <-> D-Tagaturonate  (cytosol)
   Genes: contig00003_355
   KEGG R01983; MetaNetX MNXR100469

60. Tagaturonate reductase (TAGURr), EC 1.1.1.58
   D-Altronate + NAD+ <-> H+ + NADH + D-Tagaturonate  (cytosol)
   Genes: contig00003_363
   Rhea 17813, 17814; KEGG R02555; MetaNetX MNXR104710

61. 3-hydroxyadipyl-CoA dehydrogenase (NAD+) (HADPCOADH3), EC 1.1.1.157, 1.1.1.35
   (3S)-3-Hydroxyadipyl-CoA + NAD+ <-> H+ + NADH + 3-Oxoadipyl-CoA  (cytosol)
   Rhea 34851, 34852; KEGG R06941; MetaNetX MNXR100555

62. Hydroxypyruvate reductase (NADH) (HPYRRx), EC 1.1.1.26, 1.1.1.29, 1.1.1.81
   H+ + Hydroxypyruvate + NADH -> (R)-Glycerate + NAD+  (cytosol)
   Genes: contig00001_1147 or contig00002_388
   Rhea 17905, 17906; KEGG R01388; MetaNetX MNXR100325

63. Hydroxypyruvate reductase (NADPH) (HPYRRy), EC 1.1.1.79, 1.1.1.81
   H+ + Hydroxypyruvate + NADPH -> (R)-Glycerate + NADP+  (cytosol)
   Genes: contig00002_388
   Rhea 18657, 18658; KEGG R01392; MetaNetX MNXR100336

64. Acetyl-CoA:hexanoate-CoA transferase (HXCT), EC 2.8.3.8
   Acetyl-CoA + Hexanoate (n-C6:0) -> Acetate + Hexanoyl-CoA (n-C6:0CoA)  (cytosol)
   Genes: contig00001_1023 or contig00001_1024
   MetaNetX MNXR100751

65. B-galactosidase (LACZ), EC 3.2.1.108, 3.2.1.23
   H2O + Lactose -> D-Galactose + D-Glucose  (cytosol)
   Genes: contig00002_328 or contig00005_159
   Rhea 10076, 10077; KEGG R01100, R06114; MetaNetX MNXR101000

66. B-galactosidase (LACZpp), EC 3.2.1.108, 3.2.1.23
   H2O + Lactose -> D-Galactose + D-Glucose  (periplasm)
   Rhea 10076, 10077; KEGG R01100, R06114; MetaNetX MNXR101000

67. Malate decarboxylating oxidoreductase (decarboxylating) (MALDDH), EC 1.1.1.83
   D-Malate + NAD+ -> CO2 + NADH + Pyruvate  (cytosol)
   Genes: contig00004_242
   Rhea 18365, 18366; KEGG R00215; MetaNetX MNXR101339

68. 3-Methylbutanoyl-CoA:(acceptor) 2,3-oxidoreductase (MBCOAi), EC 1.3.8.4, 1.3.8.7, 1.3.99.10
   FAD + Isovaleryl-CoA <-> 3-Methylbut-2-enoyl-CoA + FADH2  (cytosol)
   Rhea 12276, 12277; KEGG R04095; MetaNetX MNXR95318

69. Maltodextrin glucosidase (maltoheptaose) (MLTG5), EC 3.2.1.20
   H2O + Maltoheptaose -> D-Glucose + Maltohexaose  (cytosol)
   Genes: contig00002_376 or contig00002_382
   MetaNetX MNXR101623

70. Maltodextrin glucosidase (maltohexaose) (MLTG4), EC 3.2.1.20
   H2O + Maltohexaose -> D-Glucose + Maltopentaose  (cytosol)
   Genes: contig00002_376 or contig00002_382
   MetaNetX MNXR101622

71. Maltodextrin glucosidase (maltopentaose) (MLTG3), EC 3.2.1.20, 3.2.1.74
   H2O + Maltopentaose -> D-Glucose + Maltotetraose  (cytosol)
   Genes: contig00002_376 or contig00002_382
   MetaNetX MNXR101621

72. Maltodextrin glucosidase (maltotetraose) (MLTG2)
   H2O + Maltotetraose -> D-Glucose + Maltotriose  (cytosol)
   Genes: contig00002_376 or contig00002_382
   MetaNetX MNXR101620

73. Maltodextrin glucosidase (maltotriose) (MLTG1), EC 3.2.1.20
   H2O + Maltotriose -> D-Glucose + Maltose  (cytosol)
   Genes: contig00002_376 or contig00002_382
   MetaNetX MNXR101619

74. Methylmalonyl-CoA decarboxylase (MMCD), EC 4.1.1.41, 4.1.1.9
   H+ + (S)-Methylmalonyl-CoA -> CO2 + Propanoyl-CoA  (cytosol)
   Rhea 21396, 21397; KEGG R00923; MetaNetX MNXR101656

75. 2-methylcitrate synthase (MCITS), EC 2.3.3.5
   H2O + Oxaloacetate + Propanoyl-CoA -> 2-Methylcitrate + CoA + H+  (cytosol)
   Genes: contig00001_762
   Rhea 23780, 23781; KEGG R00931; MetaNetX MNXR101417

76. Phosphate acetyltransferase (PTA2), EC 2.3.1.222, 2.3.1.8
   Phosphate + Propanoyl-CoA -> CoA + Propanoyl phosphate  (cytosol)
   Genes: contig00002_691
   Rhea 28046, 28047; KEGG R00921; MetaNetX MNXR102416

77. Propionate kinase (PPAKr), EC 2.7.2.15
   ADP + Propanoyl phosphate <-> ATP + Propionate (n-C3:0)  (cytosol)
   Genes: contig00001_150
   MetaNetX MNXR95897

78. D-mannonate hydrolyase (MNNH), EC 4.2.1.8
   D-Mannonate -> 2-Dehydro-3-deoxy-D-gluconate + H2O  (cytosol)
   Genes: contig00003_359
   Rhea 20097, 20098; KEGG R05606; MetaNetX MNXR138624

79. Phosphoglycolate phosphatase (PGLYCP), EC 3.1.3.18
   2-Phosphoglycolate + H2O -> Glycolate + Phosphate  (cytosol)
   Genes: contig00002_417 or contig00003_49
   Rhea 14369, 14370; KEGG R01334; MetaNetX MNXR102543

80. Phosphomannomutase (PMANM), EC 5.4.2.8
   D-Mannose 1-phosphate <-> D-Mannose 6-phosphate  (cytosol)
   Genes: contig00003_56
   Rhea 11140, 11141; KEGG R01818; MetaNetX MNXR101729

81. Mannose 6-phosphate phosphatase (MN6PP)
   H2O + D-Mannose 6-phosphate -> D-Mannose + Phosphate  (cytosol)
   Genes: contig00003_104 or contig00003_174
   Rhea 28554, 28555; MetaNetX MNXR101671

82. Phosphopentomutase (PPM), EC 5.4.2.2, 5.4.2.7
   Alpha-D-Ribose 1-phosphate <-> Alpha-D-Ribose 5-phosphate  (cytosol)
   Genes: contig00001_830
   MetaNetX MNXR103115

83. Ribose 5-phosphate phosphatase (R5PP)
   H2O + Alpha-D-Ribose 5-phosphate -> Phosphate + D-Ribose  (cytosol)
   Genes: contig00003_104 or contig00003_174
   MetaNetX MNXR103410

84. Ribokinase (RBK), EC 2.7.1.15
   ATP + D-Ribose -> ADP + H+ + Alpha-D-Ribose 5-phosphate  (cytosol)
   Genes: contig00002_514
   MetaNetX MNXR103431

85. L-rhamnose isomerase (RMI), EC 5.3.1.14
   L-Rhamnose <-> L-Rhamnulose  (cytosol)
   Genes: contig00002_20
   Rhea 23160, 23161; KEGG R02437; MetaNetX MNXR104038

86. Rhamnulokinase (RMK), EC 2.7.1.5
   ATP + L-Rhamnulose -> ADP + H+ + L-Rhamnulose 1-phosphate  (cytosol)
   Genes: contig00002_22
   Rhea 20117, 20118; KEGG R03014; MetaNetX MNXR104039

87. Ribulose-5-Phosphate Phosphatase (RU5PP)
   H2O + D-Ribulose 5-phosphate -> Phosphate + D-Ribulose  (cytosol)

88. Sucrose hydrolyzing enzyme (SUCR), EC 2.4.1.10, 2.4.1.4, 2.4.1.9, 3.2.1.10, 3.2.1.20, 3.2.1.26, 3.2.1.48
   H2O + Sucrose -> D-Fructose + D-Glucose  (cytosol)
   Genes: contig00002_376
   KEGG R00801, R06087; MetaNetX MNXR104638

89. Trehalose-6-phosphate hydrolase (TRE6PH), EC 3.2.1.122, 3.2.1.93
   H2O + Alpha,alpha'-Trehalose 6-phosphate -> D-Glucose 6-phosphate + D-Glucose  (cytosol)
   Genes: contig00004_118 or contig00005_93
   Rhea 23008, 23009; KEGG R00837, R06113; MetaNetX MNXR104925

90. UDPglucose 4-epimerase (UDPG4E), EC 5.1.3.2
   UDPglucose <-> UDPgalactose  (cytosol)
   Genes: contig00001_1014 or contig00002_301 or contig00002_350 or contig00002_809
   Rhea 22168, 22169; KEGG R00291; MetaNetX MNXR143428

91. Xylose isomerase (XYLI1), EC 5.3.1.5
   D-Xylose <-> D-Xylulose  (cytosol)
   Genes: contig00003_912
   Rhea 22816, 22817; KEGG R01432; MetaNetX MNXR105253

92. Xylulokinase (XYLK), EC 2.7.1.17
   ATP + D-Xylulose -> ADP + H+ + D-Xylulose 5-phosphate  (cytosol)
   Genes: contig00001_1148 or contig00003_913
   Rhea 10964, 10965; KEGG R01639; MetaNetX MNXR105255

Genes: contig00002_388, contig00002_225, contig00003_360, contig00001_1109, contig00002_779, contig00002_921, contig00004_175, contig00001_1023, contig00004_16, contig00002_421, contig00002_42, contig00001_1070, contig00002_806, contig00002_900, contig00004_80, contig00003_66, contig00004_395, contig00002_158, contig00003_364, contig00001_219, contig00001_1024, contig00002_228, contig00002_638, contig00002_80, contig00003_476, contig00003_58, contig00001_968, contig00002_394, contig00004_259, contig00002_514, contig00002_856, contig00003_104, contig00003_174, contig00002_726, contig00003_580, contig00002_166, contig00002_162, contig00002_422, contig00004_69, contig00002_742, contig00001_1104, contig00001_69, contig00003_358, contig00003_54, contig00003_355, contig00004_407, contig00005_250, contig00001_1147, contig00002_497, contig00002_328, contig00005_159, contig00004_241, contig00004_242, contig00002_501, contig00003_325, contig00001_764, contig00001_762, contig00002_376, contig00002_382, contig00003_359, contig00001_180, contig00002_417, contig00003_49, contig00004_22, contig00003_56, contig00001_150, contig00001_830, contig00002_691, contig00001_220, contig00001_221, contig00002_20, contig00002_22, contig00002_24, contig00003_363, contig00004_118, contig00005_93, contig00001_1014, contig00002_301, contig00002_350, contig00002_809, contig00003_912, contig00001_1148, contig00003_913